One subsystem of Lactobacillus kunkeei strain LAnu (Tjmoutinho/Lactobacillus), a genome-scale metabolic model of Apilactobacillus kunkeei: 42 reactions and 34 genes.
The model file names no subsystems; reactions are grouped by the subsystem or pathway that their identifiers have in BiGG, VMH, KEGG or MetaCyc, so a group may be only a fragment of its pathway.

1. ATP phosphohydrolase (protein-secreting), EC 3.6.1.15, 3.6.1.3, 3.6.1.5
   H2O + ATP -> ADP + Phosphate + H+  (cytosol)
   Genes: 148814_._15_._peg_._1056 or 148814_._15_._peg_._309

2. guanosine-3',5'-bis(diphosphate) 3'-diphosphohydrolase, EC 3.1.7.2
   H2O + Guanosine 3',5'-bis(diphosphate) -> PPi + GDP  (cytosol)
   Genes: 148814_._15_._peg_._820

3. ATP:AMP phosphotransferase, EC 2.7.4.3
   ATP + AMP + H+ <-> 2 ADP  (cytosol)
   Genes: 148814_._15_._peg_._999

4. 2'-Deoxyguanosine 5'-triphosphate:oxydized-thioredoxin 2'-oxidoreductase, EC 1.17.4.2
   GTP + trdrd -> H2O + dGTP + trdox  (cytosol)
   Genes: 148814_._15_._peg_._32

5. ATP:deoxyguanosine 5'-phosphotransferase, EC 2.7.1.113
   ATP + Deoxyguanosine <-> ADP + H+ + dGMP  (cytosol)
   Genes: ((148814_._15_._peg_._1031 or 148814_._15_._peg_._600) and (148814_._15_._peg_._1031 or 148814_._15_._peg_._600)) or (148814_._15_._peg_._1031 or 148814_._15_._peg_._600)

6. ATP:(d)GMP phosphotransferase, EC 2.7.4.12, 2.7.4.8
   ATP + H+ + dGMP <-> ADP + dGDP  (cytosol)
   Genes: 148814_._15_._peg_._725 or 148814_._15_._peg_._725

7. Adenosine ribohydrolase, EC 3.2.2.1, 3.2.2.7, 3.2.2.8
   H2O + Adenosine <-> D-Ribose + Adenine  (cytosol)
   Genes: 148814_._15_._peg_._229

8. Xanthosine ribohydrolase, EC 3.2.2.1, 3.2.2.8
   H2O + Xanthosine <-> D-Ribose + XAN  (cytosol)
   Genes: 148814_._15_._peg_._229

9. Inosine ribohydrolase, EC 3.2.2.1, 3.2.2.2, 3.2.2.8
   H2O + Inosine <-> D-Ribose + HYXN  (cytosol)
   Genes: 148814_._15_._peg_._229

10. Guanosine ribohydrolase, EC 3.2.2.1, 3.2.2.8
   H2O + Guanosine <-> D-Ribose + Guanine  (cytosol)
   Genes: 148814_._15_._peg_._229

11. GMP:diphosphate 5-phospho-alpha-D-ribosyltransferase, EC 2.4.2.22, 2.4.2.7, 2.4.2.8
   PRPP + Guanine -> PPi + H+ + GMP  (cytosol)
   Genes: 148814_._15_._peg_._348

12. inosine-5'-phosphate:NADP+ oxidoreductase (aminating), EC 1.6.6.8, 1.7.1.7
   NADPH + 2 H+ + GMP -> NADP + NH3 + IMP  (cytosol)
   Genes: 148814_._15_._peg_._250

13. IMP:L-aspartate ligase (GDP-forming), EC 6.3.4.4
   GTP + L-Aspartate + IMP -> Phosphate + GDP + 2 H+ + Adenylosuccinate  (cytosol)
   Genes: 148814_._15_._peg_._251

14. N6-(1,2-dicarboxyethyl)AMP AMP-lyase (fumarate-forming), EC 4.3.2.2
   Adenylosuccinate <-> AMP + Fumarate  (cytosol)
   Genes: 148814_._15_._peg_._252 or 148814_._15_._peg_._252

15. 1-(5'-Phosphoribosyl)-5-amino-4-(N-succinocarboxamide)-imidazole AMP-lyase, EC 4.3.2.2
   SAICAR <-> H+ + Fumarate + AICAR  (cytosol)
   Genes: 148814_._15_._peg_._252 or 148814_._15_._peg_._252

16. 10-Formyltetrahydrofolate:5'-phosphoribosyl-5-amino-4-imidazolecarboxamide formyltransferase, EC 2.1.2.3
   10-Formyltetrahydrofolate + AICAR <-> Tetrahydrofolate + FAICAR  (cytosol)
   Genes: 148814_._15_._peg_._1278 and 148814_._15_._peg_._1278

17. 10-Formyltetrahydrofolate:5'-phosphoribosylglycinamide formyltransferase, EC 2.1.2.2
   10-Formyltetrahydrofolate + GAR <-> H+ + Tetrahydrofolate + N-Formyl-GAR  (cytosol)
   Genes: 148814_._15_._peg_._1279 or 148814_._15_._peg_._1279

18. 5'-Phosphoribosylformylglycinamide:L-glutamine amido-ligase (ADP-forming), EC 6.3.5.3
   H2O + ATP + L-Glutamine + N-Formyl-GAR -> ADP + Phosphate + L-Glutamate + H+ + 5'-Phosphoribosylformylglycinamidine  (cytosol)
   Genes: 148814_._15_._peg_._1282 and 148814_._15_._peg_._1283

19. 2-(Formamido)-N1-(5-phosphoribosyl)acetamidine cyclo-ligase (ADP-forming), EC 6.3.3.1
   ATP + 5'-Phosphoribosylformylglycinamidine <-> ADP + Phosphate + H+ + AIR  (cytosol)
   Genes: 148814_._15_._peg_._1280 or 148814_._15_._peg_._1280

20. IMP 1,2-hydrolase (decyclizing), EC 2.1.2.3, 3.5.4.10
   H2O + IMP <-> FAICAR  (cytosol)
   Genes: 148814_._15_._peg_._1278 and 148814_._15_._peg_._1278

21. IMP:NAD+ oxidoreductase, EC 1.1.1.205
   H2O + NAD + IMP <-> NADH + H+ + XMP  (cytosol)
   Genes: 148814_._15_._peg_._291

22. ATP:GMP phosphotransferase, EC 2.7.4.8
   ATP + H+ + GMP <-> ADP + GDP  (cytosol)
   Genes: 148814_._15_._peg_._725 or 148814_._15_._peg_._725

23. IMP:diphosphate phospho-D-ribosyltransferase, EC 2.4.2.8
   PRPP + HYXN -> PPi + H+ + IMP  (cytosol)
   Genes: 148814_._15_._peg_._348

24. Adenine aminohydrolase, EC 3.5.4.2
   H2O + H+ + Adenine <-> NH3 + HYXN  (cytosol)
   Genes: 148814_._15_._peg_._61

25. XMP:pyrophosphate phosphoribosyltransferase, EC 2.4.2.22, 2.4.2.8
   PRPP + XAN -> PPi + H+ + XMP  (cytosol)
   Genes: 148814_._15_._peg_._348 or 148814_._15_._peg_._983

26. AMP:diphosphate phospho-D-ribosyltransferase, EC 2.4.2.7, 2.4.2.8
   PRPP + Adenine -> PPi + AMP + H+  (cytosol)
   Genes: 148814_._15_._peg_._863

27. 5-phosphoribosylamine:diphosphate phospho-alpha-D-ribosyltransferase (glutamate-amidating), EC 2.4.2.14
   H2O + L-Glutamine + PRPP -> PPi + L-Glutamate + H+ + 5-Phosphoribosylamine  (cytosol)
   Genes: 148814_._15_._peg_._1281 or 148814_._15_._peg_._119

28. 5-Phospho-D-ribosylamine:glycine ligase (ADP-forming), EC 6.3.4.13
   ATP + Glycine + 5-Phosphoribosylamine -> ADP + Phosphate + H+ + GAR  (cytosol)
   Genes: 148814_._15_._peg_._1277

29. 1-(5-Phosphoribosyl)-5-amino-4-carboxyimidazole:L-aspartate ligase (ADP-forming), EC 6.3.2.6
   ATP + L-Aspartate + 5'-Phosphoribosyl-4-carboxy-5-aminoimidazole -> ADP + Phosphate + H+ + SAICAR  (cytosol)
   Genes: 148814_._15_._peg_._1285 or 148814_._15_._peg_._1280

30. ADPribose ribophosphohydrolase, EC 3.6.1.-, 3.6.1.13, 3.6.1.21
   H2O + ADPribose -> AMP + 2 H+ + ribose-5-phosphate  (cytosol)
   Genes: 148814_._15_._peg_._907

31. ATP:deoxyadenosine 5'-phosphotransferase, EC 2.7.1.76
   ATP + Deoxyadenosine <-> ADP + H+ + dAMP  (cytosol)
   Genes: (148814_._15_._peg_._1031 or 148814_._15_._peg_._600) and (148814_._15_._peg_._1031 or 148814_._15_._peg_._600)

32. ATP:dAMP phosphotransferase, EC 2.7.4.11, 2.7.4.3
   ATP + H+ + dAMP <-> ADP + dADP  (cytosol)
   Genes: 148814_._15_._peg_._999

33. 2'-Deoxyadenosine 5'-diphosphate:oxidized-thioredoxin 2'-oxidoreductase, EC 1.17.4.1
   ADP + trdrd -> H2O + dADP + trdox  (cytosol)
   Genes: 148814_._15_._peg_._384 and 148814_._15_._peg_._385 and 148814_._15_._peg_._98

34. ATP:GTP 3'-diphosphotransferase, EC 2.7.6.5
   ATP + GTP <-> AMP + 2 H+ + Guanosine 5'-triphosphate,3'-diphosphate  (cytosol)
   Genes: 148814_._15_._peg_._820 or 148814_._15_._peg_._929

35. 2',3'-Cyclic AMP 3'-nucleotidohydrolase, EC 3.1.4.16
   H2O + 2',3'-Cyclic AMP -> H+ + 3'-AMP  (cytosol)
   Genes: 148814_._15_._peg_._226

36. 2',3'-Cyclic GMP 3'-nucleotidohydrolase, EC 3.1.4.16
   H2O + 2',3'-Cyclic GMP -> H+ + Gp  (cytosol)
   Genes: 148814_._15_._peg_._226

37. ATP:adenosine 5'-phosphotransferase, EC 2.7.1.20, 2.7.1.74
   ATP + Adenosine <-> ADP + AMP + H+  (cytosol)
   Genes: 148814_._15_._peg_._630

38. 2'-Deoxyguanosine 5'-diphosphate:oxidized-thioredoxin 2'-oxidoreductase, EC 1.17.4.1
   GDP + trdrd -> H2O + dGDP + trdox  (cytosol)
   Genes: 148814_._15_._peg_._384 and 148814_._15_._peg_._385 and 148814_._15_._peg_._98

39. 5-Hydroxyisourate amidohydrolase, EC 3.5.2.17
   H2O + 5-Hydroxyisourate -> H+ + 5-Hydroxy-2-oxo-4-ureido-2,5-dihydro-1H-imidazole-5-carboxylate  (cytosol)
   Genes: 148814_._15_._peg_._245

40. rxn04457
   5-Hydroxy-2-oxo-4-ureido-2,5-dihydro-1H-imidazole-5-carboxylate -> CO2 + (R)-Allantoin  (cytosol)

41. 2'-Deoxyadenosine 5'-triphosphate:oxydized-thioredoxin 2'-oxidoreductase, EC 1.17.4.2
   ATP + trdrd -> H2O + dATP + trdox  (cytosol)
   Genes: 148814_._15_._peg_._32

42. Xanthosine:orthophosphate ribosyltransferase, EC 2.4.2.-, 2.4.2.1
   Phosphate + Xanthosine -> XAN + Ribose 1-phosphate  (cytosol)

Subsystem: Purine metabolism